ecModel_batch (SysBioChalmers/EnzymeConstrained_humanModels): Transport reactions (part 7 of 23)
Organism: Homo sapiens
5260 reactions and 523 genes.

- glutathionyl-leukotriene C4 [cytosol] + HCO3- [cytosol] + taurolithocholate [extracellular] => glutathionyl-leukotriene C4 [extracellular] + HCO3- [extracellular] + taurolithocholate [cytosol]. HMR_6071, encoded by SLCO1A2 or SLCO1B3.
- glutathionyl-leukotriene C4 [extracellular] + HCO3- [extracellular] + tauroursodeoxycholate [cytosol] => glutathionyl-leukotriene C4 [cytosol] + HCO3- [cytosol] + tauroursodeoxycholate [extracellular]. (reversible), encoded by SLCO1A2 or SLCO1B3.
- glutathionyl-leukotriene C4 [cytosol] + HCO3- [cytosol] + ursodeoxycholate [extracellular] => glutathionyl-leukotriene C4 [extracellular] + HCO3- [extracellular] + ursodeoxycholate [cytosol]. HMR_6077, encoded by SLCO1A2 or SLCO1B3.
- glutathionyl-leukotriene C4 [extracellular] + glycoursodeoxycholate [cytosol] + HCO3- [extracellular] => glutathionyl-leukotriene C4 [cytosol] + glycoursodeoxycholate [extracellular] + HCO3- [cytosol]. (reversible), encoded by SLCO1A2 or SLCO1B3.
- glutathionyl-leukotriene C4 [cytosol] + HCO3- [cytosol] + tauroursodeoxycholate [extracellular] => glutathionyl-leukotriene C4 [extracellular] + HCO3- [extracellular] + tauroursodeoxycholate [cytosol]. HMR_6080, encoded by SLCO1A2 or SLCO1B3.
- glutathionyl-leukotriene C4 [extracellular] + HCO3- [extracellular] + sulfoglycolithocholate [cytosol] => glutathionyl-leukotriene C4 [cytosol] + HCO3- [cytosol] + sulfoglycolithocholate [extracellular]. (reversible), encoded by SLCO1A2 or SLCO1B3.
- glutathionyl-leukotriene C4 [cytosol] + glycoursodeoxycholate [extracellular] + HCO3- [cytosol] => glutathionyl-leukotriene C4 [extracellular] + glycoursodeoxycholate [cytosol] + HCO3- [extracellular]. HMR_6083, encoded by SLCO1A2 or SLCO1B3.
- glutathionyl-leukotriene C4 [extracellular] + HCO3- [extracellular] + sulfotaurolithocholate [cytosol] => glutathionyl-leukotriene C4 [cytosol] + HCO3- [cytosol] + sulfotaurolithocholate [extracellular]. (reversible), encoded by SLCO1A2 or SLCO1B3.
- glutathionyl-leukotriene C4 [cytosol] + HCO3- [cytosol] + sulfoglycolithocholate [extracellular] => glutathionyl-leukotriene C4 [extracellular] + HCO3- [extracellular] + sulfoglycolithocholate [cytosol]. HMR_6086, encoded by SLCO1A2 or SLCO1B3.
- glutathionyl-leukotriene C4 [extracellular] + HCO3- [extracellular] + sulfochenodeoxycholate [cytosol] => glutathionyl-leukotriene C4 [cytosol] + HCO3- [cytosol] + sulfochenodeoxycholate [extracellular]. (reversible), encoded by SLCO1A2 or SLCO1B3.
- glutathionyl-leukotriene C4 [cytosol] + HCO3- [cytosol] + sulfotaurolithocholate [extracellular] => glutathionyl-leukotriene C4 [extracellular] + HCO3- [extracellular] + sulfotaurolithocholate [cytosol]. HMR_6089, encoded by SLCO1A2 or SLCO1B3.
- bilirubin [cytosol] + glutathionyl-leukotriene C4 [extracellular] + HCO3- [extracellular] => bilirubin [extracellular] + glutathionyl-leukotriene C4 [cytosol] + HCO3- [cytosol]. (reversible), encoded by SLCO1A2 or SLCO1B3.
- bilirubin [extracellular] + GSH [cytosol] + HCO3- [cytosol] => bilirubin [cytosol] + GSH [extracellular] + HCO3- [extracellular]. HMR_6095, encoded by SLCO1A2 or SLCO1B3.
- bilirubin [cytosol] + GSH [extracellular] + HCO3- [extracellular] => bilirubin [extracellular] + GSH [cytosol] + HCO3- [cytosol]. (reversible), encoded by SLCO1A2 or SLCO1B3.
- bilirubin [extracellular] + glutathionyl-leukotriene C4 [cytosol] + HCO3- [cytosol] => bilirubin [cytosol] + glutathionyl-leukotriene C4 [extracellular] + HCO3- [extracellular]. HMR_6108, encoded by SLCO1A2 or SLCO1B3.
- bilirubin [cytosol] + HCO3- [extracellular] + S-glutathionyl-2-4-dinitrobenzene [extracellular] => bilirubin [extracellular] + HCO3- [cytosol] + S-glutathionyl-2-4-dinitrobenzene [cytosol]. (reversible), encoded by SLCO1A2 or SLCO1B3.
- bilirubin [extracellular] + HCO3- [cytosol] + S-glutathionyl-2-4-dinitrobenzene [cytosol] => bilirubin [cytosol] + HCO3- [extracellular] + S-glutathionyl-2-4-dinitrobenzene [extracellular]. HMR_6109, encoded by SLCO1A2 or SLCO1B3.
- bilirubin [cytosol] + HCO3- [extracellular] + S-glutathionyl-ethacrynic acid [extracellular] => bilirubin [extracellular] + HCO3- [cytosol] + S-glutathionyl-ethacrynic acid [cytosol]. (reversible), encoded by SLCO1A2 or SLCO1B3.
- bilirubin [extracellular] + HCO3- [cytosol] + S-glutathionyl-ethacrynic acid [cytosol] => bilirubin [cytosol] + HCO3- [extracellular] + S-glutathionyl-ethacrynic acid [extracellular]. HMR_6110, encoded by SLCO1A2 or SLCO1B3.
- bilirubin [cytosol] + Na+ [cytosol] + 0.00055006 prot_P00450 [extracellular] => bilirubin [endoplasmic reticulum] + Na+ [endoplasmic reticulum]. (No1), encoded by CP.
- bilirubin [endoplasmic reticulum] + Na+ [endoplasmic reticulum] + 0.00055006 prot_P00450 [extracellular] => bilirubin [cytosol] + Na+ [cytosol]. (reversible) (No1), encoded by CP.
- HCO3- [extracellular] + histamine [cytosol] + S-glutathionyl-2-4-dinitrobenzene [extracellular] => HCO3- [cytosol] + histamine [extracellular] + S-glutathionyl-2-4-dinitrobenzene [cytosol]. (reversible), encoded by SLCO1A2 or SLCO1B3.
- HCO3- [cytosol] + sulfate [extracellular] => HCO3- [extracellular] + sulfate [cytosol]. HMR_1914, encoded by SLC26A3 or SLC26A8 or SLC26A1 or SLC26A7 or SLC26A2 or SLC26A9 or SLC26A11.
- HCO3- [extracellular] + histamine [cytosol] + S-glutathionyl-ethacrynic acid [extracellular] => HCO3- [cytosol] + histamine [extracellular] + S-glutathionyl-ethacrynic acid [cytosol]. (reversible), encoded by SLCO1A2 or SLCO1B3.
- HCO3- [cytosol] + histamine [extracellular] + S-glutathionyl-2-4-dinitrobenzene [cytosol] => HCO3- [extracellular] + histamine [cytosol] + S-glutathionyl-2-4-dinitrobenzene [extracellular]. HMR_4434, encoded by SLCO1A2 or SLCO1B3.
- GSH [extracellular] + HCO3- [extracellular] + ursodeoxycholate [cytosol] => GSH [cytosol] + HCO3- [cytosol] + ursodeoxycholate [extracellular]. (reversible), encoded by SLCO1A2 or SLCO1B3.
- GSH [cytosol] + HCO3- [cytosol] + ursodeoxycholate [extracellular] => GSH [extracellular] + HCO3- [extracellular] + ursodeoxycholate [cytosol]. HMR_6063, encoded by SLCO1A2 or SLCO1B3.
- GSH [extracellular] + HCO3- [extracellular] + tauroursodeoxycholate [cytosol] => GSH [cytosol] + HCO3- [cytosol] + tauroursodeoxycholate [extracellular]. (reversible), encoded by SLCO1A2 or SLCO1B3.
- GSH [cytosol] + HCO3- [cytosol] + tauroursodeoxycholate [extracellular] => GSH [extracellular] + HCO3- [extracellular] + tauroursodeoxycholate [cytosol]. HMR_6064, encoded by SLCO1A2 or SLCO1B3.
- glycoursodeoxycholate [cytosol] + GSH [extracellular] + HCO3- [extracellular] => glycoursodeoxycholate [extracellular] + GSH [cytosol] + HCO3- [cytosol]. (reversible), encoded by SLCO1A2 or SLCO1B3.
- glycoursodeoxycholate [extracellular] + 2 Na+ [extracellular] => glycoursodeoxycholate [cytosol] + 2 Na+ [cytosol]. HMR_5438, encoded by SLC10A1 or SLC10A2.
- glycoursodeoxycholate [cytosol] + HCO3- [extracellular] + S-glutathionyl-2-4-dinitrobenzene [extracellular] => glycoursodeoxycholate [extracellular] + HCO3- [cytosol] + S-glutathionyl-2-4-dinitrobenzene [cytosol]. (reversible), encoded by SLCO1A2 or SLCO1B3.
- glycoursodeoxycholate [extracellular] + GSH [cytosol] + HCO3- [cytosol] => glycoursodeoxycholate [cytosol] + GSH [extracellular] + HCO3- [extracellular]. HMR_6065, encoded by SLCO1A2 or SLCO1B3.
- glycoursodeoxycholate [cytosol] + HCO3- [extracellular] + S-glutathionyl-ethacrynic acid [extracellular] => glycoursodeoxycholate [extracellular] + HCO3- [cytosol] + S-glutathionyl-ethacrynic acid [cytosol]. (reversible), encoded by SLCO1A2 or SLCO1B3.
- glycoursodeoxycholate [extracellular] + HCO3- [cytosol] + S-glutathionyl-2-4-dinitrobenzene [cytosol] => glycoursodeoxycholate [cytosol] + HCO3- [extracellular] + S-glutathionyl-2-4-dinitrobenzene [extracellular]. HMR_6084, encoded by SLCO1A2 or SLCO1B3.
- GSH [extracellular] + HCO3- [extracellular] + sulfoglycolithocholate [cytosol] => GSH [cytosol] + HCO3- [cytosol] + sulfoglycolithocholate [extracellular]. (reversible), encoded by SLCO1A2 or SLCO1B3.
- GSH [cytosol] + HCO3- [cytosol] + sulfoglycolithocholate [extracellular] => GSH [extracellular] + HCO3- [extracellular] + sulfoglycolithocholate [cytosol]. HMR_6066, encoded by SLCO1A2 or SLCO1B3.
- GSH [extracellular] + HCO3- [extracellular] + sulfotaurolithocholate [cytosol] => GSH [cytosol] + HCO3- [cytosol] + sulfotaurolithocholate [extracellular]. (reversible), encoded by SLCO1A2 or SLCO1B3.
- GSH [cytosol] + HCO3- [cytosol] + sulfotaurolithocholate [extracellular] => GSH [extracellular] + HCO3- [extracellular] + sulfotaurolithocholate [cytosol]. HMR_6067, encoded by SLCO1A2 or SLCO1B3.
- GSH [extracellular] + HCO3- [extracellular] + thyroxine [cytosol] => GSH [cytosol] + HCO3- [cytosol] + thyroxine [extracellular]. (reversible), encoded by SLCO1A2 or SLCO1B3.
- GSH [cytosol] + HCO3- [cytosol] + thyroxine [extracellular] => GSH [extracellular] + HCO3- [extracellular] + thyroxine [cytosol]. HMR_6097, encoded by SLCO1A2 or SLCO1B3.
- GSH [extracellular] + HCO3- [extracellular] + triiodothyronine [cytosol] => GSH [cytosol] + HCO3- [cytosol] + triiodothyronine [extracellular]. (reversible), encoded by SLCO1A2 or SLCO1B3.
- GSH [cytosol] + HCO3- [cytosol] + triiodothyronine [extracellular] => GSH [extracellular] + HCO3- [extracellular] + triiodothyronine [cytosol]. HMR_6099, encoded by SLCO1A2 or SLCO1B3.
- GSH [extracellular] + HCO3- [extracellular] + reverse triiodthyronine [cytosol] => GSH [cytosol] + HCO3- [cytosol] + reverse triiodthyronine [extracellular]. (reversible), encoded by SLCO1A2 or SLCO1B3.
- GSH [cytosol] + HCO3- [cytosol] + reverse triiodthyronine [extracellular] => GSH [extracellular] + HCO3- [extracellular] + reverse triiodthyronine [cytosol]. HMR_6100, encoded by SLCO1A2 or SLCO1B3.
- GSH [extracellular] + HCO3- [extracellular] + prostaglandin E2 [cytosol] => GSH [cytosol] + HCO3- [cytosol] + prostaglandin E2 [extracellular]. (reversible), encoded by SLCO1A2 or SLCO1B3.
- GSH [cytosol] + HCO3- [cytosol] + prostaglandin E2 [extracellular] => GSH [extracellular] + HCO3- [extracellular] + prostaglandin E2 [cytosol]. HMR_6102, encoded by SLCO1A2 or SLCO1B3.
- GSH [extracellular] + HCO3- [extracellular] + leukotriene C4 [cytosol] => GSH [cytosol] + HCO3- [cytosol] + leukotriene C4 [extracellular]. (reversible), encoded by SLCO1B1.
- GSH [cytosol] + HCO3- [cytosol] + leukotriene C4 [extracellular] => GSH [extracellular] + HCO3- [extracellular] + leukotriene C4 [cytosol]. HMR_6103, encoded by SLCO1B1.
- bilirubin-bisglucuronoside [cytosol] + GSH [extracellular] + HCO3- [extracellular] => bilirubin-bisglucuronoside [extracellular] + GSH [cytosol] + HCO3- [cytosol]. (reversible), encoded by SLCO1B1.
- bilirubin-bisglucuronoside [extracellular] + GSH [cytosol] + HCO3- [cytosol] => bilirubin-bisglucuronoside [cytosol] + GSH [extracellular] + HCO3- [extracellular]. HMR_6104, encoded by SLCO1B1.
- bilirubin-bisglucuronoside [cytosol] => bilirubin-bisglucuronoside [extracellular]. HMR_6250, encoded by SLC22A10.
- bilirubin-bisglucuronoside [extracellular] + glutathionyl-leukotriene C4 [cytosol] + HCO3- [cytosol] => bilirubin-bisglucuronoside [cytosol] + glutathionyl-leukotriene C4 [extracellular] + HCO3- [extracellular]. HMR_6136, encoded by SLCO1B1.
- bilirubin-bisglucuronoside [cytosol] + glutathionyl-leukotriene C4 [extracellular] + HCO3- [extracellular] => bilirubin-bisglucuronoside [extracellular] + glutathionyl-leukotriene C4 [cytosol] + HCO3- [cytosol]. (reversible), encoded by SLCO1B1.
- bilirubin-bisglucuronoside [extracellular] + HCO3- [cytosol] + S-glutathionyl-2-4-dinitrobenzene [cytosol] => bilirubin-bisglucuronoside [cytosol] + HCO3- [extracellular] + S-glutathionyl-2-4-dinitrobenzene [extracellular]. HMR_6137, encoded by SLCO1B1.
- bilirubin-bisglucuronoside [cytosol] + HCO3- [extracellular] + S-glutathionyl-2-4-dinitrobenzene [extracellular] => bilirubin-bisglucuronoside [extracellular] + HCO3- [cytosol] + S-glutathionyl-2-4-dinitrobenzene [cytosol]. (reversible), encoded by SLCO1B1.
- bilirubin-bisglucuronoside [extracellular] + HCO3- [cytosol] + S-glutathionyl-ethacrynic acid [cytosol] => bilirubin-bisglucuronoside [cytosol] + HCO3- [extracellular] + S-glutathionyl-ethacrynic acid [extracellular]. HMR_6138, encoded by SLCO1B1.
- bilirubin-bisglucuronoside [cytosol] + HCO3- [extracellular] + S-glutathionyl-ethacrynic acid [extracellular] => bilirubin-bisglucuronoside [extracellular] + HCO3- [cytosol] + S-glutathionyl-ethacrynic acid [cytosol]. (reversible), encoded by SLCO1B1.
- bilirubin-bisglucuronoside [extracellular] + HCO3- [cytosol] => bilirubin-bisglucuronoside [cytosol] + HCO3- [extracellular]. HMR_8631, encoded by SLCO1B1.
- HCO3- [extracellular] + lithocholate [cytosol] + S-glutathionyl-2-4-dinitrobenzene [extracellular] => HCO3- [cytosol] + lithocholate [extracellular] + S-glutathionyl-2-4-dinitrobenzene [cytosol]. (reversible), encoded by SLCO1A2 or SLCO1B3.
- HCO3- [cytosol] + histamine [extracellular] + S-glutathionyl-ethacrynic acid [cytosol] => HCO3- [extracellular] + histamine [cytosol] + S-glutathionyl-ethacrynic acid [extracellular]. HMR_4435, encoded by SLCO1A2 or SLCO1B3.
- HCO3- [extracellular] + lithocholate [cytosol] + S-glutathionyl-ethacrynic acid [extracellular] => HCO3- [cytosol] + lithocholate [extracellular] + S-glutathionyl-ethacrynic acid [cytosol]. (reversible), encoded by SLCO1A2 or SLCO1B3.
- 2 HCO3- [cytosol] + sulfate [extracellular] => 2 HCO3- [extracellular] + sulfate [cytosol]. HMR_4946, encoded by SLC26A3 or SLC26A8 or SLC26A1 or SLC26A7 or SLC26A2 or SLC26A9 or SLC26A11.
- HCO3- [extracellular] + S-glutathionyl-2-4-dinitrobenzene [extracellular] + taurolithocholate [cytosol] => HCO3- [cytosol] + S-glutathionyl-2-4-dinitrobenzene [cytosol] + taurolithocholate [extracellular]. (reversible), encoded by SLCO1A2 or SLCO1B3.
- HCO3- [cytosol] + Na+ [cytosol] => HCO3- [extracellular] + Na+ [extracellular]. HMR_5432, encoded by SLC4A7.
- HCO3- [extracellular] + S-glutathionyl-ethacrynic acid [extracellular] + taurolithocholate [cytosol] => HCO3- [cytosol] + S-glutathionyl-ethacrynic acid [cytosol] + taurolithocholate [extracellular]. (reversible), encoded by SLCO1A2 or SLCO1B3.
- HCO3- [cytosol] + 2 Na+ [cytosol] => HCO3- [extracellular] + 2 Na+ [extracellular]. HMR_5448, encoded by SLC4A4 or SLC4A5.
- glycolithocholate [cytosol] + HCO3- [extracellular] + S-glutathionyl-ethacrynic acid [extracellular] => glycolithocholate [extracellular] + HCO3- [cytosol] + S-glutathionyl-ethacrynic acid [cytosol]. (reversible), encoded by SLCO1A2 or SLCO1B3.
- glycolithocholate [extracellular] + HCO3- [cytosol] + S-glutathionyl-2-4-dinitrobenzene [cytosol] => glycolithocholate [cytosol] + HCO3- [extracellular] + S-glutathionyl-2-4-dinitrobenzene [extracellular]. HMR_6075, encoded by SLCO1A2 or SLCO1B3.
- HCO3- [extracellular] + S-glutathionyl-2-4-dinitrobenzene [extracellular] + ursodeoxycholate [cytosol] => HCO3- [cytosol] + S-glutathionyl-2-4-dinitrobenzene [cytosol] + ursodeoxycholate [extracellular]. (reversible), encoded by SLCO1A2 or SLCO1B3.
- HCO3- [cytosol] + lithocholate [extracellular] + S-glutathionyl-2-4-dinitrobenzene [cytosol] => HCO3- [extracellular] + lithocholate [cytosol] + S-glutathionyl-2-4-dinitrobenzene [extracellular]. HMR_6069, encoded by SLCO1A2 or SLCO1B3.
- HCO3- [extracellular] + S-glutathionyl-ethacrynic acid [extracellular] + ursodeoxycholate [cytosol] => HCO3- [cytosol] + S-glutathionyl-ethacrynic acid [cytosol] + ursodeoxycholate [extracellular]. (reversible), encoded by SLCO1A2 or SLCO1B3.
- HCO3- [cytosol] + lithocholate [extracellular] + S-glutathionyl-ethacrynic acid [cytosol] => HCO3- [extracellular] + lithocholate [cytosol] + S-glutathionyl-ethacrynic acid [extracellular]. HMR_6070, encoded by SLCO1A2 or SLCO1B3.
- HCO3- [extracellular] + S-glutathionyl-2-4-dinitrobenzene [extracellular] + tauroursodeoxycholate [cytosol] => HCO3- [cytosol] + S-glutathionyl-2-4-dinitrobenzene [cytosol] + tauroursodeoxycholate [extracellular]. (reversible), encoded by SLCO1A2 or SLCO1B3.
- HCO3- [cytosol] + S-glutathionyl-2-4-dinitrobenzene [cytosol] + taurolithocholate [extracellular] => HCO3- [extracellular] + S-glutathionyl-2-4-dinitrobenzene [extracellular] + taurolithocholate [cytosol]. HMR_6072, encoded by SLCO1A2 or SLCO1B3.
- HCO3- [extracellular] + S-glutathionyl-ethacrynic acid [extracellular] + tauroursodeoxycholate [cytosol] => HCO3- [cytosol] + S-glutathionyl-ethacrynic acid [cytosol] + tauroursodeoxycholate [extracellular]. (reversible), encoded by SLCO1A2 or SLCO1B3.
- HCO3- [cytosol] + S-glutathionyl-ethacrynic acid [cytosol] + taurolithocholate [extracellular] => HCO3- [extracellular] + S-glutathionyl-ethacrynic acid [extracellular] + taurolithocholate [cytosol]. HMR_6073, encoded by SLCO1A2 or SLCO1B3.
- HCO3- [extracellular] + S-glutathionyl-2-4-dinitrobenzene [extracellular] + sulfoglycolithocholate [cytosol] => HCO3- [cytosol] + S-glutathionyl-2-4-dinitrobenzene [cytosol] + sulfoglycolithocholate [extracellular]. (reversible), encoded by SLCO1A2 or SLCO1B3.
- glycolithocholate [extracellular] + HCO3- [cytosol] + S-glutathionyl-ethacrynic acid [cytosol] => glycolithocholate [cytosol] + HCO3- [extracellular] + S-glutathionyl-ethacrynic acid [extracellular]. HMR_6076, encoded by SLCO1A2 or SLCO1B3.
- HCO3- [extracellular] + S-glutathionyl-ethacrynic acid [extracellular] + sulfoglycolithocholate [cytosol] => HCO3- [cytosol] + S-glutathionyl-ethacrynic acid [cytosol] + sulfoglycolithocholate [extracellular]. (reversible), encoded by SLCO1A2 or SLCO1B3.
- HCO3- [cytosol] + S-glutathionyl-2-4-dinitrobenzene [cytosol] + ursodeoxycholate [extracellular] => HCO3- [extracellular] + S-glutathionyl-2-4-dinitrobenzene [extracellular] + ursodeoxycholate [cytosol]. HMR_6078, encoded by SLCO1A2 or SLCO1B3.
- HCO3- [extracellular] + S-glutathionyl-2-4-dinitrobenzene [extracellular] + sulfotaurolithocholate [cytosol] => HCO3- [cytosol] + S-glutathionyl-2-4-dinitrobenzene [cytosol] + sulfotaurolithocholate [extracellular]. (reversible), encoded by SLCO1A2 or SLCO1B3.
- HCO3- [cytosol] + S-glutathionyl-ethacrynic acid [cytosol] + ursodeoxycholate [extracellular] => HCO3- [extracellular] + S-glutathionyl-ethacrynic acid [extracellular] + ursodeoxycholate [cytosol]. HMR_6079, encoded by SLCO1A2 or SLCO1B3.
- HCO3- [extracellular] + S-glutathionyl-ethacrynic acid [extracellular] + sulfotaurolithocholate [cytosol] => HCO3- [cytosol] + S-glutathionyl-ethacrynic acid [cytosol] + sulfotaurolithocholate [extracellular]. (reversible), encoded by SLCO1A2 or SLCO1B3.
- HCO3- [cytosol] + S-glutathionyl-2-4-dinitrobenzene [cytosol] + tauroursodeoxycholate [extracellular] => HCO3- [extracellular] + S-glutathionyl-2-4-dinitrobenzene [extracellular] + tauroursodeoxycholate [cytosol]. HMR_6081, encoded by SLCO1A2 or SLCO1B3.
- HCO3- [extracellular] + S-glutathionyl-2-4-dinitrobenzene [extracellular] + sulfochenodeoxycholate [cytosol] => HCO3- [cytosol] + S-glutathionyl-2-4-dinitrobenzene [cytosol] + sulfochenodeoxycholate [extracellular]. (reversible), encoded by SLCO1A2 or SLCO1B3.
- HCO3- [cytosol] + S-glutathionyl-ethacrynic acid [cytosol] + tauroursodeoxycholate [extracellular] => HCO3- [extracellular] + S-glutathionyl-ethacrynic acid [extracellular] + tauroursodeoxycholate [cytosol]. HMR_6082, encoded by SLCO1A2 or SLCO1B3.
- HCO3- [extracellular] + S-glutathionyl-ethacrynic acid [extracellular] + sulfochenodeoxycholate [cytosol] => HCO3- [cytosol] + S-glutathionyl-ethacrynic acid [cytosol] + sulfochenodeoxycholate [extracellular]. (reversible), encoded by SLCO1A2 or SLCO1B3.
- glycoursodeoxycholate [extracellular] + HCO3- [cytosol] + S-glutathionyl-ethacrynic acid [cytosol] => glycoursodeoxycholate [cytosol] + HCO3- [extracellular] + S-glutathionyl-ethacrynic acid [extracellular]. HMR_6085, encoded by SLCO1A2 or SLCO1B3.
- GSH [extracellular] + HCO3- [extracellular] + thromboxane B2 [cytosol] => GSH [cytosol] + HCO3- [cytosol] + thromboxane B2 [extracellular]. (reversible), encoded by SLCO1B1.
- GSH [cytosol] + HCO3- [cytosol] + thromboxane B2 [extracellular] => GSH [extracellular] + HCO3- [extracellular] + thromboxane B2 [cytosol]. HMR_6105, encoded by SLCO1B1.
- GSH [extracellular] + HCO3- [extracellular] + leukotriene E4 [cytosol] => GSH [cytosol] + HCO3- [cytosol] + leukotriene E4 [extracellular]. (reversible), encoded by SLCO1B1.
- GSH [cytosol] + HCO3- [cytosol] + leukotriene E4 [extracellular] => GSH [extracellular] + HCO3- [extracellular] + leukotriene E4 [cytosol]. HMR_6106, encoded by SLCO1B1.
- bilirubin-monoglucuronoside [cytosol] + GSH [extracellular] + HCO3- [extracellular] => bilirubin-monoglucuronoside [extracellular] + GSH [cytosol] + HCO3- [cytosol]. (reversible), encoded by SLCO1B1.
- bilirubin-monoglucuronoside [extracellular] + GSH [cytosol] + HCO3- [cytosol] => bilirubin-monoglucuronoside [cytosol] + GSH [extracellular] + HCO3- [extracellular]. HMR_6107, encoded by SLCO1B1.
- bilirubin-monoglucuronoside [cytosol] => bilirubin-monoglucuronoside [extracellular]. HMR_6258, encoded by SLC22A10.
- bilirubin-monoglucuronoside [extracellular] + glutathionyl-leukotriene C4 [cytosol] + HCO3- [cytosol] => bilirubin-monoglucuronoside [cytosol] + glutathionyl-leukotriene C4 [extracellular] + HCO3- [extracellular]. HMR_6160, encoded by SLCO1B1.
- ATP [cytosol] + bilirubin-monoglucuronoside [cytosol] + H2O [cytosol] => ADP [cytosol] + bilirubin-monoglucuronoside [extracellular] + Pi [cytosol]. HMR_8633, encoded by ABCC1.
- bilirubin-monoglucuronoside [extracellular] + HCO3- [cytosol] + S-glutathionyl-2-4-dinitrobenzene [cytosol] => bilirubin-monoglucuronoside [cytosol] + HCO3- [extracellular] + S-glutathionyl-2-4-dinitrobenzene [extracellular]. HMR_6161, encoded by SLCO1B1.
- bilirubin-monoglucuronoside [cytosol] + glutathionyl-leukotriene C4 [extracellular] + HCO3- [extracellular] => bilirubin-monoglucuronoside [extracellular] + glutathionyl-leukotriene C4 [cytosol] + HCO3- [cytosol]. (reversible), encoded by SLCO1B1.
- bilirubin-monoglucuronoside [extracellular] + HCO3- [cytosol] + S-glutathionyl-ethacrynic acid [cytosol] => bilirubin-monoglucuronoside [cytosol] + HCO3- [extracellular] + S-glutathionyl-ethacrynic acid [extracellular]. HMR_6162, encoded by SLCO1B1.
- bilirubin-monoglucuronoside [cytosol] + HCO3- [extracellular] + S-glutathionyl-2-4-dinitrobenzene [extracellular] => bilirubin-monoglucuronoside [extracellular] + HCO3- [cytosol] + S-glutathionyl-2-4-dinitrobenzene [cytosol]. (reversible), encoded by SLCO1B1.
- bilirubin-monoglucuronoside [extracellular] + HCO3- [cytosol] => bilirubin-monoglucuronoside [cytosol] + HCO3- [extracellular]. HMR_8632, encoded by SLCO1B3 or SLCO1B1.
- bilirubin-monoglucuronoside [cytosol] + HCO3- [extracellular] + S-glutathionyl-ethacrynic acid [extracellular] => bilirubin-monoglucuronoside [extracellular] + HCO3- [cytosol] + S-glutathionyl-ethacrynic acid [cytosol]. (reversible), encoded by SLCO1B1.
- bilirubin-monoglucuronoside [extracellular] => bilirubin-monoglucuronoside [cytosol]. (reversible), encoded by SLC22A10.
- HCO3- [cytosol] + S-glutathionyl-2-4-dinitrobenzene [cytosol] + sulfoglycolithocholate [extracellular] => HCO3- [extracellular] + S-glutathionyl-2-4-dinitrobenzene [extracellular] + sulfoglycolithocholate [cytosol]. HMR_6087, encoded by SLCO1A2 or SLCO1B3.
- glutathionyl-leukotriene C4 [extracellular] + HCO3- [extracellular] + thyroxine [cytosol] => glutathionyl-leukotriene C4 [cytosol] + HCO3- [cytosol] + thyroxine [extracellular]. (reversible), encoded by SLCO1A2 or SLCO1B3.
- glutathionyl-leukotriene C4 [cytosol] + HCO3- [cytosol] + sulfochenodeoxycholate [extracellular] => glutathionyl-leukotriene C4 [extracellular] + HCO3- [extracellular] + sulfochenodeoxycholate [cytosol]. HMR_6092, encoded by SLCO1A2 or SLCO1B3.
- glutathionyl-leukotriene C4 [extracellular] + HCO3- [extracellular] + triiodothyronine [cytosol] => glutathionyl-leukotriene C4 [cytosol] + HCO3- [cytosol] + triiodothyronine [extracellular]. (reversible), encoded by SLCO1A2 or SLCO1B3.
- glutathionyl-leukotriene C4 [cytosol] + HCO3- [cytosol] + thyroxine [extracellular] => glutathionyl-leukotriene C4 [extracellular] + HCO3- [extracellular] + thyroxine [cytosol]. HMR_6111, encoded by SLCO1A2 or SLCO1B3.
- glutathionyl-leukotriene C4 [extracellular] + HCO3- [extracellular] + reverse triiodthyronine [cytosol] => glutathionyl-leukotriene C4 [cytosol] + HCO3- [cytosol] + reverse triiodthyronine [extracellular]. (reversible), encoded by SLCO1A2 or SLCO1B3.
- glutathionyl-leukotriene C4 [cytosol] + HCO3- [cytosol] + triiodothyronine [extracellular] => glutathionyl-leukotriene C4 [extracellular] + HCO3- [extracellular] + triiodothyronine [cytosol]. HMR_6114, encoded by SLCO1A2 or SLCO1B3.
- glutathionyl-leukotriene C4 [extracellular] + HCO3- [extracellular] + prostaglandin E2 [cytosol] => glutathionyl-leukotriene C4 [cytosol] + HCO3- [cytosol] + prostaglandin E2 [extracellular]. (reversible), encoded by SLCO1A2 or SLCO1B3.
- glutathionyl-leukotriene C4 [cytosol] + HCO3- [cytosol] + reverse triiodthyronine [extracellular] => glutathionyl-leukotriene C4 [extracellular] + HCO3- [extracellular] + reverse triiodthyronine [cytosol]. HMR_6117, encoded by SLCO1A2 or SLCO1B3.
- glutathionyl-leukotriene C4 [extracellular] + HCO3- [extracellular] + leukotriene C4 [cytosol] => glutathionyl-leukotriene C4 [cytosol] + HCO3- [cytosol] + leukotriene C4 [extracellular]. (reversible), encoded by SLCO1B1.
- glutathionyl-leukotriene C4 [cytosol] + HCO3- [cytosol] + prostaglandin E2 [extracellular] => glutathionyl-leukotriene C4 [extracellular] + HCO3- [extracellular] + prostaglandin E2 [cytosol]. HMR_6120, encoded by SLCO1A2 or SLCO1B3.
- estrone 3-sulfate [cytosol] + glutathionyl-leukotriene C4 [extracellular] + HCO3- [extracellular] => estrone 3-sulfate [extracellular] + glutathionyl-leukotriene C4 [cytosol] + HCO3- [cytosol]. (reversible), encoded by SLCO1B1.
- estrone 3-sulfate [extracellular] + HCO3- [cytosol] => estrone 3-sulfate [cytosol] + HCO3- [extracellular]. HMR_6129, encoded by SLCO1A2 or SLCO4A1 or SLCO1B3 or SLCO1B1 or SLCO2B1 or SLCO1C1 or SLCO3A1.
- estrone 3-sulfate [cytosol] => estrone 3-sulfate [endoplasmic reticulum]. HMR 7944, no gene assigned.
- estrone 3-sulfate [endoplasmic reticulum] => estrone 3-sulfate [cytosol]. (reversible), no gene assigned.
- estrone 3-sulfate [cytosol] + HCO3- [extracellular] + S-glutathionyl-2-4-dinitrobenzene [extracellular] => estrone 3-sulfate [extracellular] + HCO3- [cytosol] + S-glutathionyl-2-4-dinitrobenzene [cytosol]. (reversible), encoded by SLCO1B1.
- estrone 3-sulfate [extracellular] + glutathionyl-leukotriene C4 [cytosol] + HCO3- [cytosol] => estrone 3-sulfate [cytosol] + glutathionyl-leukotriene C4 [extracellular] + HCO3- [extracellular]. HMR_6130, encoded by SLCO1B1.
- estrone 3-sulfate [cytosol] + HCO3- [extracellular] + S-glutathionyl-ethacrynic acid [extracellular] => estrone 3-sulfate [extracellular] + HCO3- [cytosol] + S-glutathionyl-ethacrynic acid [cytosol]. (reversible), encoded by SLCO1B1.
- estrone 3-sulfate [extracellular] + HCO3- [cytosol] + S-glutathionyl-2-4-dinitrobenzene [cytosol] => estrone 3-sulfate [cytosol] + HCO3- [extracellular] + S-glutathionyl-2-4-dinitrobenzene [extracellular]. HMR_6131, encoded by SLCO1B1.
- HCO3- [extracellular] + S-glutathionyl-2-4-dinitrobenzene [extracellular] + thyroxine [cytosol] => HCO3- [cytosol] + S-glutathionyl-2-4-dinitrobenzene [cytosol] + thyroxine [extracellular]. (reversible), encoded by SLCO1A2 or SLCO1B3.
- HCO3- [cytosol] + S-glutathionyl-ethacrynic acid [cytosol] + sulfoglycolithocholate [extracellular] => HCO3- [extracellular] + S-glutathionyl-ethacrynic acid [extracellular] + sulfoglycolithocholate [cytosol]. HMR_6088, encoded by SLCO1A2 or SLCO1B3.
- HCO3- [extracellular] + S-glutathionyl-ethacrynic acid [extracellular] + thyroxine [cytosol] => HCO3- [cytosol] + S-glutathionyl-ethacrynic acid [cytosol] + thyroxine [extracellular]. (reversible), encoded by SLCO1A2 or SLCO1B3.
- HCO3- [cytosol] + S-glutathionyl-2-4-dinitrobenzene [cytosol] + sulfotaurolithocholate [extracellular] => HCO3- [extracellular] + S-glutathionyl-2-4-dinitrobenzene [extracellular] + sulfotaurolithocholate [cytosol]. HMR_6090, encoded by SLCO1A2 or SLCO1B3.
- HCO3- [extracellular] + S-glutathionyl-2-4-dinitrobenzene [extracellular] + triiodothyronine [cytosol] => HCO3- [cytosol] + S-glutathionyl-2-4-dinitrobenzene [cytosol] + triiodothyronine [extracellular]. (reversible), encoded by SLCO1A2 or SLCO1B3.
- HCO3- [cytosol] + S-glutathionyl-ethacrynic acid [cytosol] + sulfotaurolithocholate [extracellular] => HCO3- [extracellular] + S-glutathionyl-ethacrynic acid [extracellular] + sulfotaurolithocholate [cytosol]. HMR_6091, encoded by SLCO1A2 or SLCO1B3.
- HCO3- [extracellular] + S-glutathionyl-ethacrynic acid [extracellular] + triiodothyronine [cytosol] => HCO3- [cytosol] + S-glutathionyl-ethacrynic acid [cytosol] + triiodothyronine [extracellular]. (reversible), encoded by SLCO1A2 or SLCO1B3.
- HCO3- [cytosol] + S-glutathionyl-2-4-dinitrobenzene [cytosol] + sulfochenodeoxycholate [extracellular] => HCO3- [extracellular] + S-glutathionyl-2-4-dinitrobenzene [extracellular] + sulfochenodeoxycholate [cytosol]. HMR_6093, encoded by SLCO1A2 or SLCO1B3.
- HCO3- [extracellular] + reverse triiodthyronine [cytosol] + S-glutathionyl-2-4-dinitrobenzene [extracellular] => HCO3- [cytosol] + reverse triiodthyronine [extracellular] + S-glutathionyl-2-4-dinitrobenzene [cytosol]. (reversible), encoded by SLCO1A2 or SLCO1B3.
- HCO3- [cytosol] + S-glutathionyl-ethacrynic acid [cytosol] + sulfochenodeoxycholate [extracellular] => HCO3- [extracellular] + S-glutathionyl-ethacrynic acid [extracellular] + sulfochenodeoxycholate [cytosol]. HMR_6094, encoded by SLCO1A2 or SLCO1B3.
- HCO3- [extracellular] + reverse triiodthyronine [cytosol] + S-glutathionyl-ethacrynic acid [extracellular] => HCO3- [cytosol] + reverse triiodthyronine [extracellular] + S-glutathionyl-ethacrynic acid [cytosol]. (reversible), encoded by SLCO1A2 or SLCO1B3.
- HCO3- [cytosol] + thyroxine [extracellular] => HCO3- [extracellular] + thyroxine [cytosol]. HMR_6096, encoded by SLCO1A2 or SLCO4A1 or SLCO1B1 or SLCO1C1.
- HCO3- [extracellular] + prostaglandin E2 [cytosol] + S-glutathionyl-2-4-dinitrobenzene [extracellular] => HCO3- [cytosol] + prostaglandin E2 [extracellular] + S-glutathionyl-2-4-dinitrobenzene [cytosol]. (reversible), encoded by SLCO1A2 or SLCO1B3.
- HCO3- [cytosol] + triiodothyronine [extracellular] => HCO3- [extracellular] + triiodothyronine [cytosol]. HMR_6098, encoded by SLCO1A2 or SLCO4A1 or SLCO1B3 or SLCO1B1 or SLCO1C1.
- HCO3- [extracellular] + prostaglandin E2 [cytosol] + S-glutathionyl-ethacrynic acid [extracellular] => HCO3- [cytosol] + prostaglandin E2 [extracellular] + S-glutathionyl-ethacrynic acid [cytosol]. (reversible), encoded by SLCO1A2 or SLCO1B3.
- HCO3- [cytosol] + prostaglandin E2 [extracellular] => HCO3- [extracellular] + prostaglandin E2 [cytosol]. HMR_6101, encoded by SLCO1A2 or SLCO4A1 or SLCO2A1 or SLCO3A1.
- HCO3- [extracellular] + leukotriene C4 [cytosol] + S-glutathionyl-2-4-dinitrobenzene [extracellular] => HCO3- [cytosol] + leukotriene C4 [extracellular] + S-glutathionyl-2-4-dinitrobenzene [cytosol]. (reversible), encoded by SLCO1B1.
- HCO3- [cytosol] + S-glutathionyl-2-4-dinitrobenzene [cytosol] + thyroxine [extracellular] => HCO3- [extracellular] + S-glutathionyl-2-4-dinitrobenzene [extracellular] + thyroxine [cytosol]. HMR_6112, encoded by SLCO1A2 or SLCO1B3.
- HCO3- [extracellular] + leukotriene C4 [cytosol] + S-glutathionyl-ethacrynic acid [extracellular] => HCO3- [cytosol] + leukotriene C4 [extracellular] + S-glutathionyl-ethacrynic acid [cytosol]. (reversible), encoded by SLCO1B1.
- HCO3- [cytosol] + S-glutathionyl-ethacrynic acid [cytosol] + thyroxine [extracellular] => HCO3- [extracellular] + S-glutathionyl-ethacrynic acid [extracellular] + thyroxine [cytosol]. HMR_6113, encoded by SLCO1A2 or SLCO1B3.
- dehydroepiandrosterone sulfate [cytosol] + glutathionyl-leukotriene C4 [extracellular] + HCO3- [extracellular] => dehydroepiandrosterone sulfate [extracellular] + glutathionyl-leukotriene C4 [cytosol] + HCO3- [cytosol]. (reversible), encoded by SLCO1B1.
- dehydroepiandrosterone sulfate [extracellular] + glutathionyl-leukotriene C4 [cytosol] + HCO3- [cytosol] => dehydroepiandrosterone sulfate [cytosol] + glutathionyl-leukotriene C4 [extracellular] + HCO3- [extracellular]. HMR_6133, encoded by SLCO1B1.
- dehydroepiandrosterone sulfate [cytosol] => dehydroepiandrosterone sulfate [endoplasmic reticulum]. HMR_7951, no gene assigned.
- dehydroepiandrosterone sulfate [endoplasmic reticulum] => dehydroepiandrosterone sulfate [cytosol]. (reversible), no gene assigned.
- dehydroepiandrosterone sulfate [cytosol] + HCO3- [extracellular] + S-glutathionyl-2-4-dinitrobenzene [extracellular] => dehydroepiandrosterone sulfate [extracellular] + HCO3- [cytosol] + S-glutathionyl-2-4-dinitrobenzene [cytosol]. (reversible), encoded by SLCO1B1.
- dehydroepiandrosterone sulfate [extracellular] + HCO3- [cytosol] + S-glutathionyl-2-4-dinitrobenzene [cytosol] => dehydroepiandrosterone sulfate [cytosol] + HCO3- [extracellular] + S-glutathionyl-2-4-dinitrobenzene [extracellular]. HMR_6134, encoded by SLCO1B1.
- dehydroepiandrosterone sulfate [cytosol] + HCO3- [extracellular] + S-glutathionyl-ethacrynic acid [extracellular] => dehydroepiandrosterone sulfate [extracellular] + HCO3- [cytosol] + S-glutathionyl-ethacrynic acid [cytosol]. (reversible), encoded by SLCO1B1.
- dehydroepiandrosterone sulfate [extracellular] + HCO3- [cytosol] + S-glutathionyl-ethacrynic acid [cytosol] => dehydroepiandrosterone sulfate [cytosol] + HCO3- [extracellular] + S-glutathionyl-ethacrynic acid [extracellular]. HMR_6135, encoded by SLCO1B1.
- glutathionyl-leukotriene C4 [extracellular] + HCO3- [extracellular] + LTD4 [cytosol] => glutathionyl-leukotriene C4 [cytosol] + HCO3- [cytosol] + LTD4 [extracellular]. (reversible), encoded by SLCO1B1.
- glutathionyl-leukotriene C4 [cytosol] + HCO3- [cytosol] + leukotriene C4 [extracellular] => glutathionyl-leukotriene C4 [extracellular] + HCO3- [extracellular] + leukotriene C4 [cytosol]. HMR_6126, encoded by SLCO1B1.
- glutathionyl-leukotriene C4 [extracellular] + HCO3- [extracellular] + thromboxane B2 [cytosol] => glutathionyl-leukotriene C4 [cytosol] + HCO3- [cytosol] + thromboxane B2 [extracellular]. (reversible), encoded by SLCO1B1.
- glutathionyl-leukotriene C4 [cytosol] + HCO3- [cytosol] + LTD4 [extracellular] => glutathionyl-leukotriene C4 [extracellular] + HCO3- [extracellular] + LTD4 [cytosol]. HMR_6139, encoded by SLCO1B1.
- glutathionyl-leukotriene C4 [extracellular] + HCO3- [extracellular] + leukotriene A4 [cytosol] => glutathionyl-leukotriene C4 [cytosol] + HCO3- [cytosol] + leukotriene A4 [extracellular]. (reversible), encoded by SLCO1B1.
- glutathionyl-leukotriene C4 [cytosol] + HCO3- [cytosol] + thromboxane B2 [extracellular] => glutathionyl-leukotriene C4 [extracellular] + HCO3- [extracellular] + thromboxane B2 [cytosol]. HMR_6145, encoded by SLCO1B1.
- glutathionyl-leukotriene C4 [extracellular] + HCO3- [extracellular] + leukotriene B4 [cytosol] => glutathionyl-leukotriene C4 [cytosol] + HCO3- [cytosol] + leukotriene B4 [extracellular]. (reversible), encoded by SLCO1B1.
- glutathionyl-leukotriene C4 [cytosol] + HCO3- [cytosol] + leukotriene A4 [extracellular] => glutathionyl-leukotriene C4 [extracellular] + HCO3- [extracellular] + leukotriene A4 [cytosol]. HMR_6148, encoded by SLCO1B1.
- glutathionyl-leukotriene C4 [extracellular] + HCO3- [extracellular] + leukotriene E4 [cytosol] => glutathionyl-leukotriene C4 [cytosol] + HCO3- [cytosol] + leukotriene E4 [extracellular]. (reversible), encoded by SLCO1B1.
- glutathionyl-leukotriene C4 [cytosol] + HCO3- [cytosol] + leukotriene B4 [extracellular] => glutathionyl-leukotriene C4 [extracellular] + HCO3- [extracellular] + leukotriene B4 [cytosol]. HMR_6151, encoded by SLCO1B1.
- glutathionyl-leukotriene C4 [extracellular] + HCO3- [extracellular] + leukotriene F4 [cytosol] => glutathionyl-leukotriene C4 [cytosol] + HCO3- [cytosol] + leukotriene F4 [extracellular]. (reversible), encoded by SLCO1B1.
- glutathionyl-leukotriene C4 [cytosol] + HCO3- [cytosol] + leukotriene E4 [extracellular] => glutathionyl-leukotriene C4 [extracellular] + HCO3- [extracellular] + leukotriene E4 [cytosol]. HMR_6154, encoded by SLCO1B1.
- glutathionyl-leukotriene C4 [extracellular] + HCO3- [extracellular] + prostaglandin A1 [cytosol] => glutathionyl-leukotriene C4 [cytosol] + HCO3- [cytosol] + prostaglandin A1 [extracellular]. (reversible), encoded by SLCO1B1.
- glutathionyl-leukotriene C4 [cytosol] + HCO3- [cytosol] + leukotriene F4 [extracellular] => glutathionyl-leukotriene C4 [extracellular] + HCO3- [extracellular] + leukotriene F4 [cytosol]. HMR_6157, encoded by SLCO1B1.
- glutathionyl-leukotriene C4 [extracellular] + HCO3- [extracellular] + prostaglandin A2 [cytosol] => glutathionyl-leukotriene C4 [cytosol] + HCO3- [cytosol] + prostaglandin A2 [extracellular]. (reversible), encoded by SLCO1B1.